Purine metabolism in Streptococcus suis (strain 98HAH33)
Subsystem of Path2Models BMID000000141377, a genome-scale metabolic model of Streptococcus suis (strain 98HAH33). It holds 93 reactions and 123 genes.
The model assigns no subsystems; reactions are grouped by the KEGG pathway of their KEGG reaction, so a group may be only a fragment of its pathway. Arrows are two-way because the pipeline did not curate directions.

1. ATP:pyruvate 2-O-phosphotransferase (MNXR4545_i), EC 2.7.1.40
   pyruvate + ATP ⇌ H(+) + ADP + phosphoenolpyruvate  (intracellular)
   Genes: SSU98_0542 or SSU98_0543 or SSU98_0839 or MetaCyc_GI2E_592_MONOMER or MetaCyc_GI2E_593_MONOMER
   KEGG R00200

2. GTP:pyruvate 2-O-phosphotransferase (MNXR59149_i), EC 2.7.1.40
   H(+) + pyruvate + GTP ⇌ H(+) + GDP(2-) + phosphoenolpyruvate  (intracellular)
   Genes: SSU98_0542 or SSU98_0543 or SSU98_0839
   KEGG R00430

3. 2'-Deoxyguanosine 5'-diphosphate:oxidized-thioredoxin 2'-oxidoreductase (MNXR55888_i), EC 1.17.4.1
   thioredoxin + GDP(2-) ⇌ thioredoxin disulfide + H2O + dGDP  (intracellular)
   Genes: SSU98_1222 or SSU98_1224
   KEGG R02019

4. ATP:dGMP phosphotransferase (MNXR55214_i), EC 2.7.4.12, 2.7.4.8
   dGDP + ADP ⇌ ATP + dGMP(2-)  (intracellular)
   Genes: SSU98_0409
   KEGG R02090

5. 2'-Deoxyguanosine 5'-monophosphate phosphohydrolase (MNXR3881_i), EC 3.1.3.2, 3.1.3.31, 3.1.3.5, 3.1.3.6, 3.6.1.11
   H2O + dGMP(2-) ⇌ 2'-deoxyguanosine + phosphate  (intracellular)
   Genes: SSU98_1549
   KEGG R01968

6. Deoxyguanosine:orthophosphate ribosyltransferase (MNXR4525_i), EC 2.4.2.1, 2.4.2.4
   guanine + 2-deoxy-alpha-D-ribose 1-phosphate(2-) ⇌ 2'-deoxyguanosine + phosphate  (intracellular)
   Genes: SSU98_1453 or SSU98_1454 or MetaCyc_GI2E_1508_MONOMER
   KEGG R01969

7. dGTP triphosphohydrolase (MNXR3905_i), EC 3.1.5.1
   H2O + dGTP(3-) ⇌ H(+) + triphosphate(4-) + 2'-deoxyguanosine  (intracellular)
   Genes: SSU98_0348 or MetaCyc_GI2E_386_MONOMER or MetaCyc_GI2E_387_MONOMER
   KEGG R01856

8. ATP:deoxyguanosine 5'-phosphotransferase (MNXR1527_i), EC 2.7.1.113, 2.7.1.74
   H(+) + dGMP(2-) + ADP ⇌ ATP + 2'-deoxyguanosine  (intracellular)
   Genes: SSU98_1549
   KEGG R01967

9. 2'-Deoxyguanosine 5'-triphosphate diphosphohydrolase (MNXR3894_i), EC 3.5.4.25, 3.6.1.-, 3.6.1.19, 3.6.1.23, 3.6.1.55, 3.6.1.56
   H2O + dGTP(3-) ⇌ H(+) + diphosphate(3-) + dGMP(2-)  (intracellular)
   Genes: SSU98_1717
   KEGG R01855

10. 5-phosphoribosylamine:diphosphate phospho-alpha-D-ribosyltransferase (glutamate-amidating) (MNXR55597_i), EC 2.4.2.14
   H2O + L-glutamine zwitterion + 5-phosphoribosyl diphosphate ⇌ diphosphate(3-) + 5-phosphonato-D-ribosylaminium(1-) + L-glutamate  (intracellular)
   Genes: SSU98_0031 or MetaCyc_GI2E_463_MONOMER or MetaCyc_GI2E_50_MONOMER
   KEGG R01072

11. Xanthosine-5'-phosphate:L-glutamine amido-ligase (AMP-forming) (MNXR32727_i), EC 6.3.4.1, 6.3.5.2
   H2O + 5'-xanthylate(2-) + ATP + L-glutamine zwitterion ⇌ 2 H(+) + diphosphate(3-) + GMP(3-) + AMP + L-glutamate  (intracellular)
   Genes: SSU98_0876 or MetaCyc_GI2E_1540_MONOMER or MetaCyc_GI2E_929_MONOMER
   KEGG R01231

12. 5'-Phosphoribosylformylglycinamide:L-glutamine amido-ligase (ADP-forming) (MNXR55855_i), EC 6.3.5.3
   H2O + ATP + L-glutamine zwitterion + N(2)-formyl-N(1)-(5-phospho-D-ribosyl)glycinamide(2-) ⇌ H(+) + 2-(Formamido)-N1-(5-prime-phosphoribosyl)acetamidine + ADP + L-glutamate + phosphate  (intracellular)
   Genes: SSU98_0030 or MetaCyc_GI2E_49_MONOMER
   KEGG R04463

13. 2-(Formamido)-N1-(5-phosphoribosyl)acetamidine cyclo-ligase (ADP-forming) (MNXR55853_i), EC 6.3.3.1
   H(+) + ATP + 2-(Formamido)-N1-(5-prime-phosphoribosyl)acetamidine ⇌ H(+) + 5-amino-1-(5-phosphonato-D-ribosyl)imidazol-3-ium + ADP + phosphate  (intracellular)
   Genes: SSU98_0032 or MetaCyc_GI2E_51_MONOMER
   KEGG R04208

14. 5-amino-1-(5-phospho-D-ribosyl)imidazole:carbon-dioxide ligase (ADP-forming) (MNXR590_i), EC 6.3.4.18
   2 H(+) + 5-carboxylatoamino-1-(5-O-phosphonato-D-ribosyl)imidazole(3-) + ADP + phosphate ⇌ ATP + 5-amino-1-(5-phosphonato-D-ribosyl)imidazol-3-ium + bicarbonate  (intracellular)
   Genes: SSU98_0037 or MetaCyc_GI2E_56_MONOMER
   KEGG R07404

15. 1-(5-phospho-D-ribosyl)-5-amino-4-imidazolecarboxylate carboxy-lyase (MNXR592_i), EC 4.1.1.21
   2 H(+) + 5-amino-1-(5-phosphonato-D-ribosyl)imidazole-4-carboxylate ⇌ CO(2) + 5-amino-1-(5-phosphonato-D-ribosyl)imidazol-3-ium  (intracellular)
   Genes: MetaCyc_GI2E_56_MONOMER
   KEGG R04209

16. ATP:carbamate phosphotransferase (MNXR1064_i), EC 2.7.2.2
   2 H(+) + carbamoyl phosphate(2-) + ADP ⇌ CO(2) + NH4(+) + ATP  (intracellular)
   Genes: SSU98_0626 or MetaCyc_GI2E_676_MONOMER
   KEGG R00150

17. R04732 (MNXR56368_i), EC 4.1.1.-
   H(+) + CO(2) + 4-aminoimidazole ⇌ H(+) + 5-Amino-4-imidazole carboxylate  (intracellular)
   KEGG R04732

18. R04857 (MNXR56136_i), EC 3.5.3.-
   H(+) + H(+) + H2O + 4-ureido-5-imidazole carboxylate ⇌ CO(2) + NH4(+) + 5-Amino-4-imidazole carboxylate  (intracellular)
   KEGG R04857

19. Deoxyadenosine aminohydrolase (MNXR1403_i), EC 3.5.4.17, 3.5.4.4
   H(+) + H2O + 2'-deoxyadenosine ⇌ NH4(+) + 2'-deoxyinosine  (intracellular)
   Genes: SSU98_0531 or SSU98_0532 or MetaCyc_GI2E_581_MONOMER or MetaCyc_GI2E_582_MONOMER or MetaCyc_GI2E_2111_MONOMER
   KEGG R02556

20. Deoxyinosine:orthophosphate ribosyltransferase (MNXR4527_i), EC 2.4.2.1, 2.4.2.4
   hypoxanthine + 2-deoxy-alpha-D-ribose 1-phosphate(2-) ⇌ phosphate + 2'-deoxyinosine  (intracellular)
   Genes: SSU98_1453 or SSU98_1454 or MetaCyc_GI2E_1508_MONOMER
   KEGG R02748

21. Adenosine aminohydrolase (MNXR466_i), EC 3.5.4.4
   H(+) + H2O + adenosine ⇌ NH4(+) + inosine  (intracellular)
   Genes: SSU98_0531 or SSU98_0532 or MetaCyc_GI2E_581_MONOMER or MetaCyc_GI2E_582_MONOMER or MetaCyc_GI2E_2111_MONOMER
   KEGG R01560

22. Inosine 5'-monophosphate phosphohydrolase (MNXR3873_i), EC 3.1.3.1, 3.1.3.31, 3.1.3.5
   inosine + phosphate ⇌ IMP(2-) + H2O  (intracellular)
   Genes: SSU98_1549 or MetaCyc_GI2E_1066_MONOMER or MetaCyc_GI2E_1605_MONOMER or MetaCyc_GI2E_2181_MONOMER
   KEGG R01126

23. IMP:L-aspartate ligase (GDP-forming) (MNXR54990_i), EC 6.3.4.4
   H(+) + IMP(2-) + L-aspartate(1-) + GTP ⇌ 2 H(+) + GDP(2-) + N(6)-(1,2-dicarboxylatoethyl)-AMP(4-) + phosphate  (intracellular)
   Genes: SSU98_1971 or MetaCyc_GI2E_2027_MONOMER
   KEGG R01135

24. N6-(1,2-dicarboxyethyl)AMP AMP-lyase (fumarate-forming) (MNXR514_i), EC 4.3.2.2
   AMP + fumarate(2-) ⇌ N(6)-(1,2-dicarboxylatoethyl)-AMP(4-)  (intracellular)
   Genes: SSU98_0040 or MetaCyc_GI2E_59_MONOMER
   KEGG R01083

25. ATP:GMP phosphotransferase (MNXR55568_i), EC 2.7.4.8
   H(+) + GMP(3-) + ATP ⇌ GDP(2-) + ADP  (intracellular)
   Genes: SSU98_0409 or MetaCyc_GI2E_447_MONOMER
   KEGG R00332

26. polyribonucleotide:phosphate guanylyltransferase (MNXR59154_i), EC 2.7.7.8
   A 3'-phosphopolynucleotide + phosphate ⇌ GDP(2-) + A 3'-phosphopolynucleotide  (intracellular)
   Genes: SSU98_1932
   KEGG R00439

27. polyribonucleotide:phosphate adenylyltransferase (MNXR59152_i), EC 2.7.7.8
   A 3'-phosphopolynucleotide + phosphate ⇌ A 3'-phosphopolynucleotide + ADP  (intracellular)
   Genes: SSU98_1932
   KEGG R00437

28. ATP:polynucleotide adenylyltransferase (MNXR59150_i), EC 2.7.7.19, 2.7.7.48, 2.7.7.6
   ATP + A 3'-phosphopolynucleotide ⇌ diphosphate(3-) + A 3'-phosphopolynucleotide  (intracellular)
   Genes: SSU98_0097 or SSU98_0122 or SSU98_0123 or SSU98_0328 or SSU98_0410
   KEGG R00435

29. GTP:RNA guanylyltransferase (DNA-directed) (MNXR59156_i), EC 2.7.7.48, 2.7.7.6
   A 3'-phosphopolynucleotide + GTP ⇌ diphosphate(3-) + A 3'-phosphopolynucleotide  (intracellular)
   Genes: SSU98_0097 or SSU98_0122 or SSU98_0123 or SSU98_0328 or SSU98_0410
   KEGG R00441

30. Deoxyadenosine 5'-triphosphate:DNA deoxynucleotidyltransferase (DNA-directed) (MNXR14582_i), EC 2.7.7.7
   diphosphate(3-) + DNA ⇌ dATP + DNA  (intracellular)
   Genes: SSU98_0002 or SSU98_0003 or SSU98_0536 or SSU98_0537 or SSU98_0662 or SSU98_1393 or SSU98_1551 or SSU98_1638 or SSU98_1959
   KEGG R00375

31. 2'-Deoxyadenosine 5'-triphosphate:oxydized-thioredoxin 2'-oxidoreductase (MNXR4645_i), EC 1.17.4.2
   thioredoxin + ATP ⇌ thioredoxin disulfide + H2O + dATP  (intracellular)
   Genes: SSU98_2124
   KEGG R02014

32. ATP:dADP phosphotransferase (MNXR55765_i), EC 2.7.4.6
   ATP + dADP ⇌ dATP + ADP  (intracellular)
   Genes: SSU98_0839 or SSU98_0542 or SSU98_0543 or MetaCyc_GI2E_892_MONOMER
   KEGG R01137

33. dATP:pyruvate 2-O-phosphotransferase (MNXR59224_i), EC 2.7.1.40
   pyruvate + dATP ⇌ H(+) + dADP + phosphoenolpyruvate  (intracellular)
   Genes: SSU98_0542 or SSU98_0543 or SSU98_0839
   KEGG R01138

34. 2'-Deoxyadenosine 5'-diphosphate:oxidized-thioredoxin 2'-oxidoreductase (MNXR55886_i), EC 1.17.4.1
   thioredoxin + ADP ⇌ thioredoxin disulfide + H2O + dADP  (intracellular)
   Genes: SSU98_1222 or SSU98_1224 or MetaCyc_GI2E_1275_MONOMER or MetaCyc_GI2E_1277_MONOMER
   KEGG R02017

35. ATP:dAMP phosphotransferase (MNXR55198_i), EC 2.7.4.11, 2.7.4.3
   dADP + ADP ⇌ ATP + dAMP  (intracellular)
   Genes: SSU98_0093
   KEGG R01547

36. 2'-Deoxyadenosine 5'-monophosphate phosphohydrolase (MNXR3879_i), EC 3.1.3.5
   H2O + dAMP ⇌ 2'-deoxyadenosine + phosphate  (intracellular)
   Genes: SSU98_1549
   KEGG R02088

37. Deoxyadenosine:orthophosphate ribosyltransferase (MNXR4523_i), EC 2.4.2.1, 2.4.2.4
   adenine + 2-deoxy-alpha-D-ribose 1-phosphate(2-) ⇌ 2'-deoxyadenosine + phosphate  (intracellular)
   Genes: SSU98_1453 or SSU98_1454 or MetaCyc_GI2E_1508_MONOMER
   KEGG R02557

38. ATP:deoxyadenosine 5'-phosphotransferase (MNXR1405_i), EC 2.7.1.74, 2.7.1.76
   H(+) + dAMP + ADP ⇌ ATP + 2'-deoxyadenosine  (intracellular)
   Genes: SSU98_1549
   KEGG R02089

39. 2'-Deoxyguanosine 5'-triphosphate:oxydized-thioredoxin 2'-oxidoreductase (MNXR4647_i), EC 1.17.4.2
   thioredoxin + GTP ⇌ thioredoxin disulfide + H2O + dGTP(3-)  (intracellular)
   Genes: SSU98_2124
   KEGG R02020

40. ATP:dGDP phosphotransferase (MNXR55762_i), EC 2.7.4.6
   H(+) + ATP + dGDP ⇌ dGTP(3-) + ADP  (intracellular)
   Genes: SSU98_0839 or SSU98_0542 or SSU98_0543 or MetaCyc_GI2E_892_MONOMER
   KEGG R01857

41. Deoxyguanosine 5'-triphosphate:DNA deoxynucleotidyltransferase (DNA-directed) (MNXR14583_i), EC 2.7.7.7
   diphosphate(3-) + DNA ⇌ dGTP(3-) + DNA  (intracellular)
   Genes: SSU98_0002 or SSU98_0003 or SSU98_0536 or SSU98_0537 or SSU98_0662 or SSU98_1393 or SSU98_1551 or SSU98_1638 or SSU98_1959
   KEGG R00376

42. dGTP:pyruvate 2-O-phosphotransferase (MNXR59293_i), EC 2.7.1.40
   pyruvate + dGTP(3-) ⇌ H(+) + dGDP + phosphoenolpyruvate  (intracellular)
   Genes: SSU98_0542 or SSU98_0543 or SSU98_0839
   KEGG R01858

43. AMP:diphosphate phospho-D-ribosyltransferase (MNXR54984_i), EC 2.4.2.7, 2.4.2.8
   adenine + 5-phosphoribosyl diphosphate ⇌ diphosphate(3-) + AMP  (intracellular)
   Genes: SSU98_1323 or MetaCyc_GI2E_1018_MONOMER or MetaCyc_GI2E_1376_MONOMER
   KEGG R00190

44. Xanthosine-5'-phosphate:ammonia ligase (AMP-forming) (MNXR2788_i), EC 6.3.4.1, 6.3.5.2
   2 H(+) + diphosphate(3-) + GMP(3-) + AMP ⇌ NH4(+) + 5'-xanthylate(2-) + ATP  (intracellular)
   Genes: SSU98_0876 or MetaCyc_GI2E_929_MONOMER
   KEGG R01230

45. inosine-5'-phosphate:NADP+ oxidoreductase (aminating) (MNXR2787_i), EC 1.6.6.8, 1.7.1.7
   2 H(+) + GMP(3-) + NADPH ⇌ IMP(2-) + NH4(+) + NADP(+)  (intracellular)
   Genes: SSU98_0815 or MetaCyc_GI2E_868_MONOMER
   KEGG R01134

46. IMP:NAD+ oxidoreductase (MNXR3100_i), EC 1.1.1.205
   H(+) + NADH(2-) + 5'-xanthylate(2-) ⇌ IMP(2-) + H2O + NAD(+)  (intracellular)
   Genes: SSU98_2181 or MetaCyc_GI2E_2240_MONOMER
   KEGG R01130

47. IMP:diphosphate phospho-D-ribosyltransferase (MNXR55640_i), EC 2.4.2.8
   hypoxanthine + 5-phosphoribosyl diphosphate ⇌ diphosphate(3-) + IMP(2-)  (intracellular)
   Genes: SSU98_0017 or MetaCyc_GI2E_17_MONOMER
   KEGG R01132

48. Inosine 5'-triphosphate pyrophosphohydrolase (MNXR3904_i), EC 3.6.1.-, 3.6.1.19, 3.6.1.8
   H2O + ITP(3-) ⇌ H(+) + diphosphate(3-) + IMP(2-)  (intracellular)
   Genes: SSU98_1717
   KEGG R00720

49. IMP 1,2-hydrolase (decyclizing) (MNXR3099_i), EC 2.1.2.3, 3.5.4.10
   IMP(2-) + H2O ⇌ 5-formamido-1-(5-phospho-D-ribosyl)imidazole-4-carboxamide(2-)  (intracellular)
   Genes: SSU98_0034 or MetaCyc_GI2E_53_MONOMER
   KEGG R01127

50. 10-Formyltetrahydrofolate:5'-phosphoribosyl-5-amino-4-imidazolecarboxamide formyltransferase (MNXR588_i), EC 2.1.2.3
   10-formyltetrahydrofolate(2-) + 5-amino-1-(5-phospho-D-ribosyl)imidazole-4-carboxamide(2-) ⇌ 5-formamido-1-(5-phospho-D-ribosyl)imidazole-4-carboxamide(2-) + (6S)-5,6,7,8-tetrahydrofolate  (intracellular)
   Genes: SSU98_0034 or SSU98_0033 or SSU98_0691 or MetaCyc_GI2E_53_MONOMER
   KEGG R04560

51. 5-formaminoimidazole-4-carboxamide-1-beta-D-ribofuranosyl 5'-monophosphate synthetase (MNXR589_i), EC 6.3.4.-
   ATP + 5-amino-1-(5-phospho-D-ribosyl)imidazole-4-carboxamide(2-) + formate ⇌ 5-formamido-1-(5-phospho-D-ribosyl)imidazole-4-carboxamide(2-) + ADP + phosphate  (intracellular)
   Genes: SSU98_0034
   KEGG R06975

52. 10-Formyltetrahydrofolate:5'-phosphoribosylglycinamide formyltransferase (MNXR2551_i), EC 2.1.2.2
   H(+) + N(2)-formyl-N(1)-(5-phospho-D-ribosyl)glycinamide(2-) + (6S)-5,6,7,8-tetrahydrofolate ⇌ 10-formyltetrahydrofolate(2-) + N(1)-(5-phospho-D-ribosyl)glycinamide(1-)  (intracellular)
   Genes: SSU98_0033 or SSU98_0034 or SSU98_0691 or MetaCyc_GI2E_52_MONOMER
   KEGG R04325

53. 5-Phospho-D-ribosylamine:glycine ligase (ADP-forming) (MNXR4421_i), EC 6.3.4.13
   H(+) + N(1)-(5-phospho-D-ribosyl)glycinamide(1-) + ADP + phosphate ⇌ glycine + ATP + 5-phosphonato-D-ribosylaminium(1-)  (intracellular)
   Genes: SSU98_0035 or MetaCyc_GI2E_54_MONOMER
   KEGG R04144

54. 5-Formiminotetrahydrofolate:glycine N-formiminotransferase (MNXR6198_i), EC 2.1.2.4
   glycine + 5-formimidoyltetrahydrofolate(2-) ⇌ N-formimidoylglycine zwitterion + (6S)-5,6,7,8-tetrahydrofolate  (intracellular)
   Genes: MetaCyc_GI2E_2099_MONOMER
   KEGG R02729

55. 5'-Inosinate phosphoribohydrolase (MNXR56494_i), EC 3.2.2.12
   hypoxanthine + D-ribose 5-phosphate ⇌ IMP(2-) + H2O  (intracellular)
   Genes: SSU98_0017
   KEGG R01128

56. XMP:pyrophosphate phosphoribosyltransferase (MNXR56050_i), EC 2.4.2.22, 2.4.2.8
   9H-xanthine + 5-phosphoribosyl diphosphate ⇌ diphosphate(3-) + 5'-xanthylate(2-)  (intracellular)
   Genes: SSU98_0017
   KEGG R02142

57. GMP:diphosphate 5-phospho-alpha-D-ribosyltransferase (MNXR55611_i), EC 2.4.2.22, 2.4.2.7, 2.4.2.8
   guanine + 5-phosphoribosyl diphosphate ⇌ diphosphate(3-) + GMP(3-)  (intracellular)
   Genes: SSU98_0017 or SSU98_1323 or MetaCyc_GI2E_17_MONOMER
   KEGG R01229

58. Guanosine 5'-monophosphate phosphohydrolase (MNXR3882_i), EC 3.1.3.1, 3.1.3.2, 3.1.3.25, 3.1.3.31, 3.1.3.5, 3.1.3.6, 3.6.1.11
   guanosine + phosphate ⇌ GMP(3-) + H2O  (intracellular)
   Genes: SSU98_1549 or MetaCyc_GI2E_1066_MONOMER or MetaCyc_GI2E_1605_MONOMER or MetaCyc_GI2E_2181_MONOMER
   KEGG R01227

59. GTP diphosphohydrolase (diphosphate-forming) (MNXR3897_i), EC 3.5.4.25, 3.6.1.19, 3.6.1.55, 3.6.1.8, 3.6.1.9
   H2O + GTP ⇌ H(+) + diphosphate(3-) + GMP(3-)  (intracellular)
   Genes: SSU98_1717
   KEGG R00426

60. XTP pyrophosphohydrolase (MNXR3896_i), EC 3.6.1.-, 3.6.1.19
   H(+) + diphosphate(3-) + 5'-xanthylate(2-) ⇌ XTP(3-) + H2O  (intracellular)
   Genes: SSU98_1717
   KEGG R02720

61. 2'-Deoxyinosine-5'-triphosphate pyrophosphohydrolase (MNXR55792_i), EC 3.6.1.-, 3.6.1.19
   dITP + H2O ⇌ H(+) + diphosphate(3-) + dIMP  (intracellular)
   Genes: SSU98_1717
   KEGG R03531

62. 1-(5'-Phosphoribosyl)-5-amino-4-imidazolecarboxamide:pyrophosphate phosphoribosyltransferase (MNXR54985_i), EC 2.4.2.7
   5-phosphoribosyl diphosphate + 5-amino-4-imidazolecarboxyamide ⇌ diphosphate(3-) + 5-amino-1-(5-phospho-D-ribosyl)imidazole-4-carboxamide(2-)  (intracellular)
   Genes: SSU98_1323
   KEGG R04378

63. 1-(5'-Phosphoribosyl)-5-amino-4-(N-succinocarboxamide)-imidazole AMP-lyase (MNXR515_i), EC 4.3.2.2
   (2S)-2-[5-amino-1-(5-O-phosphonato-beta-D-ribosyl)imidazole-4-carboxamido]succinate ⇌ 5-amino-1-(5-phospho-D-ribosyl)imidazole-4-carboxamide(2-) + fumarate(2-)  (intracellular)
   Genes: SSU98_0040 or MetaCyc_GI2E_59_MONOMER
   KEGG R04559

64. guanosine-3',5'-bis(diphosphate) 3'-diphosphohydrolase (MNXR55843_i), EC 3.1.7.2
   H(+) + guanosine 3',5'-bis(diphosphate) + H2O ⇌ diphosphate(3-) + GDP(2-)  (intracellular)
   Genes: MetaCyc_GI2E_2155_MONOMER
   KEGG R00336

65. ATP:GDP phosphotransferase (MNXR55757_i), EC 2.7.4.6, 2.7.4.8
   H(+) + GTP + ADP ⇌ ATP + GDP(2-)  (intracellular)
   Genes: SSU98_0839 or SSU98_0542 or SSU98_0543 or MetaCyc_GI2E_892_MONOMER
   KEGG R00330

66. GTP phosphohydrolase (MNXR55786_i), EC 3.6.1.15, 3.6.1.3, 3.6.1.5, 3.6.5.-, 3.6.5.1, 3.6.5.2, 3.6.5.3, 3.6.5.4, 3.6.5.5, 3.6.5.6, 3.6.5.n1
   H(+) + H2O + GTP ⇌ H(+) + GDP(2-) + phosphate  (intracellular)
   Genes: MetaCyc_GI2E_574_MONOMER or MetaCyc_GI2E_932_MONOMER or MetaCyc_GI2E_996_MONOMER or MetaCyc_GI2E_1257_MONOMER or MetaCyc_GI2E_1669_MONOMER or MetaCyc_GI2E_803_MONOMER or MetaCyc_GI2E_1385_MONOMER
   KEGG R00335

67. Xanthosine 5'-phosphate phosphohydrolase (MNXR3872_i), EC 3.1.3.5
   H2O + 5'-xanthylate(2-) ⇌ xanthosine + phosphate  (intracellular)
   Genes: SSU98_1549 or MetaCyc_GI2E_1066_MONOMER or MetaCyc_GI2E_1605_MONOMER or MetaCyc_GI2E_2181_MONOMER
   KEGG R02719

68. Xanthosine:orthophosphate ribosyltransferase (MNXR4528_i), EC 2.4.2.-, 2.4.2.1
   9H-xanthine + alpha-D-ribose 1-phosphate(2-) ⇌ xanthosine + phosphate  (intracellular)
   Genes: SSU98_1453 or SSU98_1454 or MetaCyc_GI2E_1508_MONOMER or MetaCyc_GI2E_1509_MONOMER
   KEGG R02297

69. hypoxanthine:NAD+ oxidoreductase (MNXR3054_i), EC 1.1.1.204, 1.17.1.4
   H2O + hypoxanthine + NAD(+) ⇌ H(+) + NADH(2-) + 9H-xanthine  (intracellular)
   KEGG R01768

70. R02141 (MNXR56288_i), EC 3.5.2.-
   H(+) + 4-ureido-5-imidazole carboxylate ⇌ 9H-xanthine + H2O  (intracellular)
   KEGG R02141

71. Guanine aminohydrolase (MNXR2844_i), EC 3.5.4.3
   H(+) + H2O + guanine ⇌ NH4(+) + 9H-xanthine  (intracellular)
   KEGG R01676

72. (S)-Ureidoglycolate:NADP+ oxidoreductase (MNXR6856_i), EC 1.1.1.154
   H(+) + oxalurate + NADPH ⇌ (-)-ureidoglycolate + NADP(+)  (intracellular)
   KEGG R02936

73. inosine:phosphate alpha-D-ribosyltransferase (MNXR4526_i), EC 2.4.2.1, 2.4.2.15, 2.4.2.44
   hypoxanthine + alpha-D-ribose 1-phosphate(2-) ⇌ inosine + phosphate  (intracellular)
   Genes: SSU98_1453 or SSU98_1454 or MetaCyc_GI2E_1508_MONOMER
   KEGG R01863

74. ATP:D-ribose-5-phosphate diphosphotransferase (MNXR55861_i), EC 2.7.6.1
   H(+) + AMP + 5-phosphoribosyl diphosphate ⇌ ATP + D-ribose 5-phosphate  (intracellular)
   Genes: SSU98_0024 or SSU98_1078 or MetaCyc_GI2E_1130_MONOMER or MetaCyc_GI2E_1131_MONOMER or MetaCyc_GI2E_43_MONOMER
   KEGG R01049

75. D-Ribose 1,5-phosphomutase (MNXR55844_i), EC 5.4.2.2, 5.4.2.7
   alpha-D-ribose 1-phosphate(2-) ⇌ D-ribose 5-phosphate  (intracellular)
   Genes: SSU98_1456 or SSU98_1457 or SSU98_0687 or MetaCyc_GI2E_1511_MONOMER or MetaCyc_GI2E_1512_MONOMER
   KEGG R01057

76. ADP-ribose ribophosphohydrolase (MNXR54983_i), EC 3.6.1.-, 3.6.1.13, 3.6.1.21, 3.6.1.53
   H2O + ADP-D-ribose ⇌ 2 H(+) + AMP + D-ribose 5-phosphate  (intracellular)
   Genes: SSU98_1593 or MetaCyc_GI2E_1503_MONOMER
   KEGG R01054

77. 1-(5-Phosphoribosyl)-5-amino-4-carboxyimidazole:L-aspartate ligase (ADP-forming) (MNXR4425_i), EC 6.3.2.6
   H(+) + (2S)-2-[5-amino-1-(5-O-phosphonato-beta-D-ribosyl)imidazole-4-carboxamido]succinate + ADP + phosphate ⇌ ATP + L-aspartate(1-) + 5-amino-1-(5-phosphonato-D-ribosyl)imidazole-4-carboxylate  (intracellular)
   Genes: SSU98_0029 or MetaCyc_GI2E_48_MONOMER
   KEGG R04591

78. 5-carboxyamino-1-(5-phospho-D-ribosyl)imidazole carboxymutase (MNXR591_i), EC 5.4.99.18
   5-amino-1-(5-phosphonato-D-ribosyl)imidazole-4-carboxylate ⇌ 5-carboxylatoamino-1-(5-O-phosphonato-D-ribosyl)imidazole(3-)  (intracellular)
   Genes: SSU98_0036 or MetaCyc_GI2E_55_MONOMER
   KEGG R07405

79. ATP:ADP phosphatransferase (MNXR883_i), EC 2.4.2.12, 2.7.4.6, 3.6.4.10
   ATP + ADP ⇌ ATP + ADP  (intracellular)
   Genes: SSU98_0839 or SSU98_0542 or SSU98_0543
   KEGG R00124

80. ATP:AMP phosphotransferase (MNXR479_i), EC 2.7.4.3
   AMP + ATP ⇌ 2 ADP  (intracellular)
   Genes: SSU98_0093 or MetaCyc_GI2E_112_MONOMER
   KEGG R00127

81. ATP:IDP phosphotransferase (MNXR55766_i), EC 2.7.4.6
   H(+) + ATP + IDP ⇌ ITP(3-) + ADP  (intracellular)
   Genes: SSU98_0839
   KEGG R00722

82. 2',3'-Cyclic GMP 3'-nucleotidohydrolase (MNXR37_i), EC 3.1.4.16
   H2O + 2',3'-cyclic GMP ⇌ H(+) + 3'-GMP  (intracellular)
   Genes: SSU98_2098
   KEGG R05135

83. 2',3'-Cyclic AMP 3'-nucleotidohydrolase (MNXR36_i), EC 3.1.4.16
   H2O + 2',3'-cyclic AMP ⇌ H(+) + 3'-AMP  (intracellular)
   Genes: SSU98_2098
   KEGG R03537

84. ATP:dIDP phosphotransferase (MNXR55758_i), EC 2.7.4.6
   dIDP + ATP ⇌ dITP + ADP  (intracellular)
   Genes: SSU98_0839
   KEGG R03530

85. ATP:adenosine 5'-phosphotransferase (MNXR486_i), EC 2.7.1.20, 2.7.1.74
   H(+) + AMP + ADP ⇌ adenosine + ATP  (intracellular)
   Genes: SSU98_1549
   KEGG R00185

86. Adenosine 5'-monophosphate phosphohydrolase (MNXR3880_i), EC 3.1.3.1, 3.1.3.2, 3.1.3.31, 3.1.3.5, 3.1.3.6, 3.6.1.11, 3.6.1.5, 3.6.1.9
   adenosine + phosphate ⇌ AMP + H2O  (intracellular)
   Genes: SSU98_1549 or MetaCyc_GI2E_1066_MONOMER or MetaCyc_GI2E_1605_MONOMER or MetaCyc_GI2E_2181_MONOMER
   KEGG R00183

87. Adenosine:phosphate alpha-D-ribosyltransferase (MNXR4522_i), EC 2.4.2.1, 2.4.2.28
   adenosine + phosphate ⇌ adenine + alpha-D-ribose 1-phosphate(2-)  (intracellular)
   Genes: SSU98_1453 or SSU98_1454 or MetaCyc_GI2E_1508_MONOMER
   KEGG R01561

88. Adenosine ribohydrolase (MNXR56080_i), EC 3.2.2.1, 3.2.2.7, 3.2.2.8
   H2O + adenosine ⇌ adenine + beta-D-ribose  (intracellular)
   Genes: SSU98_1453 or SSU98_1454
   KEGG R01245

89. guanosine:phosphate alpha-D-ribosyltransferase (MNXR4524_i), EC 2.4.2.1, 2.4.2.15
   guanine + alpha-D-ribose 1-phosphate(2-) ⇌ guanosine + phosphate  (intracellular)
   Genes: SSU98_1453 or SSU98_1454 or MetaCyc_GI2E_1509_MONOMER
   KEGG R02147

90. ATP phosphohydrolase (MNXR892_i), EC 3.6.3.6
   H2O + ATP ⇌ H(+) + ADP + phosphate  (intracellular)
   Genes: MetaCyc_GI2E_462_MONOMER or MetaCyc_GI2E_501_MONOMER or MetaCyc_GI2E_502_MONOMER or MetaCyc_GI2E_780_MONOMER or MetaCyc_GI2E_1450_MONOMER or MetaCyc_GI2E_1639_MONOMER or MetaCyc_GI2E_1641_MONOMER or MetaCyc_GI2E_1701_MONOMER or MetaCyc_GI2E_1790_MONOMER or MetaCyc_GI2E_1805_MONOMER or MetaCyc_GI2E_16_MONOMER or MetaCyc_GI2E_279_MONOMER or MetaCyc_GI2E_1753_MONOMER or MetaCyc_GI2E_993_MONOMER
   KEGG R00086

91. guanosine 3'-diphosphate 5'-triphosphate 5'-phosphohydrolase (MNXR55609_i), EC 3.6.1.11, 3.6.1.40
   2 H(+) + guanosine 3',5'-bis(diphosphate) + phosphate ⇌ H(+) + guanosine 3'-diphosphate 5'-triphosphate + H2O  (intracellular)
   KEGG R03409

92. ATP:GTP 3'-diphosphotransferase (MNXR55610_i), EC 2.7.6.5
   H(+) + AMP + guanosine 3'-diphosphate 5'-triphosphate ⇌ ATP + GTP  (intracellular)
   Genes: SSU98_1075 or SSU98_2097 or MetaCyc_GI2E_2155_MONOMER
   KEGG R00429

93. Carbamoyl-phosphate:oxamate carbamoyltransferase (MNXR4001_i), EC 2.1.3.5
   oxalurate + phosphate ⇌ carbamoyl phosphate(2-) + oxamate  (intracellular)
   KEGG R02937